One subsystem of BV (cumbof/muODE), a genome-scale metabolic model of an organism or community that the file does not name: 7 reactions and 2 genes.

reaction | equation | compartment | EC | gene rule | PMID
L-Aspartate:2-oxoglutarate aminotransferase | 2-Oxoglutarate + L-Aspartate <-> L-Glutamate + Oxaloacetate | cytosol | 2.6.1.1, 2.6.1.57, 2.6.1.27 | CP000139_1_149 or CP000139_1_2279 | -
L-Phenylalanine:2-oxoglutarate aminotransferase | 2-Oxoglutarate + L-Phenylalanine <-> L-Glutamate + Phenylpyruvate | cytosol | 2.6.1.1, 2.6.1.57, 2.6.1.27 | CP000139_1_149 or CP000139_1_2279 | -
L-Tyrosine:2-oxoglutarate aminotransferase | 2-Oxoglutarate + L-Tyrosine <-> L-Glutamate + p-hydroxyphenylpyruvate | cytosol | 2.6.1.1, 2.6.1.57, 2.6.1.27 | CP000139_1_149 or CP000139_1_2279 | -
L-Cysteine:2-oxoglutarate aminotransferase | 2-Oxoglutarate + L-Cysteine <-> L-Glutamate + Mercaptopyruvate | cytosol | 2.6.1.1, 2.6.1.57, 2.6.1.27 | CP000139_1_149 or CP000139_1_2279 | -
L-Cysteate:2-oxoglutarate aminotransferase | 2-Oxoglutarate + L-Cysteate <-> L-Glutamate + 3-Sulfopyruvate | cytosol | 2.6.1.1, 2.6.1.57, 2.6.1.27 | CP000139_1_149 or CP000139_1_2279 | -
3-Sulfino-L-alanine:2-oxoglutarate aminotransferase | 2-Oxoglutarate + 3-Sulfinoalanine <-> L-Glutamate + 3-Sulfinopyruvate | cytosol | 2.6.1.1, 2.6.1.57, 2.6.1.27 | CP000139_1_149 or CP000139_1_2279 | -
L-erythro-4-Hydroxyglutamate:2-oxoglutarate aminotransferase | 2-Oxoglutarate + (2S,4R)-2-amino-4-hydroxypentanedioate <-> L-Glutamate + (2R)-2-hydroxy-4-oxopentanedioate | cytosol | 2.6.1.1, 2.6.1.57, 2.6.1.27 | CP000139_1_149 or CP000139_1_2279 | -

Genes: CP000139_1_149, CP000139_1_2279

Subsystem: L-aspartate biosynthesis